One subsystem of Gut microbiome atlas model msp_0627, a genome-scale metabolic model of Bifidobacterium breve (metagenomic species pangenome msp_0627): 11 reactions.
The model file names no subsystems; reactions are grouped by the subsystem or pathway that their identifiers have in BiGG, VMH, KEGG or MetaCyc, so a group may be only a fragment of its pathway.

- ATP + Ala-Ala + UDP-N-acetylmuramoyl-L-alanyl-D-glutamyl-L-lysine -> ADP + Phosphate + H+ + UDP-N-acetylmuramoyl-L-alanyl-D-glutamyl-L-lysyl-D-alanyl-D-alanine in the cytosol. UDP-N-acetylmuramoyl-L-alanyl-D-glutamyl-L-lysine:alanyl-D-alanine (EC 6.3.2.10), no gene assigned.
- ATP + Ala-Ala + UDP-N-acetylmuramoyl-L-alanyl-gamma-D-glutamyl-L-lysine -> ADP + Phosphate + H+ + UDPMurAc(oyl-L-Ala-D-gamma-Glu-L-Lys-D-Ala-D-Ala) in the cytosol. UDP-N-acetylmuramoyl-L-alanyl-D-glutamyl-L-lysine:alanyl-D-alanine (EC 6.3.2.10), no gene assigned.
- Undecaprenylphosphate + UDPMurAc(oyl-L-Ala-D-gamma-Glu-L-Lys-D-Ala-D-Ala) <-> UMP + MurAc(oyl-L-Ala-D-gamma-Glu-L-Lys-D-Ala-D-Ala)-diphospho- undecaprenol in the cytosol. UDPMurAc(oyl-L-Ala-D-gamma-Glu-L-Lys-D-Ala-D-Ala):undecaprenyl- (EC 2.7.8.13), no gene assigned.
- Undecaprenylphosphate + UDP-N-acetylmuramoyl-L-alanyl-D-glutamyl-6-carboxy-L-lysyl-D-alanyl- D-alanine <-> UMP + Undecaprenyl-diphospho-N-acetylmuramoyl-L-alanyl-D-glutamyl-meso-2-6-diaminopimeloyl-D-alanyl-D-alanine in the cytosol. UDPMurAc(oyl-L-Ala-D-gamma-Glu-L-Lys-D-Ala-D-Ala):undecaprenyl- (EC 2.7.8.13), no gene assigned.
- UDP-N-acetylglucosamine + Undecaprenyl-diphospho-N-acetylmuramoyl-L-alanyl-D-glutamyl-meso-2-6-diaminopimeloyl-D-alanyl-D-alanine <-> UDP + Undecaprenyl-diphospho-N-acetylmuramoyl--N-acetylglucosamine-L-ala-D-glu-meso-2-6-diaminopimeloyl-D-ala-D-ala in the cytosol. UDP-N-acetylglucosamine-N-acetylmuramyl-(pentapeptide)pyrophosphoryl-undecaprenol N-acetylglucosamine transferase (EC 2.4.1.227), no gene assigned.
- UDP-N-acetylglucosamine + MurAc(oyl-L-Ala-D-gamma-Glu-L-Lys-D-Ala-D-Ala)-diphospho- undecaprenol <-> UDP + Undecaprenyl-diphospho-N-acetylmuramoyl-(N-acetylglucosamine)-L-alanyl-gamma-D-glutamyl-L-lysyl-D-alanyl-D-alanine in the cytosol. UDP-N-acetylglucosamine-N-acetylmuramyl-(pentapeptide)pyrophosphoryl-undecaprenol N-acetylglucosamine transferase (EC 2.4.1.227), no gene assigned.
- ATP + NH3 + Undecaprenyl-diphospho-N-acetylmuramoyl-(N-acetylglucosamine)-L-alanyl-gamma-D-glutamyl-L-lysyl-D-alanyl-D-alanine -> ADP + Phosphate + H+ + Undecaprenyl-diphospho-N-acetylmuramoyl-(N-acetylglucosamine)-L-alanyl-D-isoglutaminyl-L-lysyl-D-alanyl-D-alanine in the cytosol. Undecaprenyl-diphospho-N-acetylmuramoyl-(N-acetylglucosamine)- (EC 6.3.1.2), no gene assigned.
- Undecaprenyl-diphospho-N-acetylmuramoyl-(N-acetylglucosamine)-L-alanyl-D-isoglutaminyl-L-lysyl-D-alanyl-D-alanine + Glycyl-tRNA(Gly) <-> tRNA(Gly) + Und-PP-MurNAc-(GlcNAc)-L-Ala-D-isoglutaminyl-L-Lys-(Gly)-D-Ala-D-Ala in the cytosol. glycyl-tRNA:undecaprenyl-diphospho-N-acetylmuramoyl-(N-acetylglucosamine)-L-alanyl-D-isoglutaminyl-L-lysyl-D-alanyl-D-alanine N6-glycyltransferase (EC 2.3.2.-), no gene assigned.
- Undecaprenyl-diphospho-N-acetylmuramoyl-(N-acetylglucosamine)-L-alanyl-gamma-D-glutamyl-L-lysyl-D-alanyl-D-alanine + L-Alanyl-tRNA <-> tRNA(Ala) + Undecaprenyl-diphospho-N-acetylmuramoyl-(N-acetylglucosamine)-L-alanyl-gamma-D-glutamyl-L-lysyl-(L-alanyl)-D-alanyl-D-alanine in the cytosol. L-alanyl-tRNA:undecaprenyl-diphospho-N-acetylmuramoyl-(N-acetylglucosamine)-L-alanyl-gamma-D-glutamyl-L-lysyl-D-alanyl-D-alanine N6-alanyltransferase (EC 2.3.2.10), no gene assigned.
- L-Alanyl-tRNA + Undecaprenyl-diphospho-N-acetylmuramoyl-(N-acetylglucosamine)-L-alanyl-gamma-D-glutamyl-L-lysyl-(L-alanyl)-D-alanyl-D-alanine <-> tRNA(Ala) + Undecaprenyl-diphospho-N-acetylmuramoyl-(N-acetylglucosamine)-L-alanyl-gamma-D-glutamyl-L-lysyl-(L-alanyl-L-alanyl)-D-alanyl-D-alanine in the cytosol. L-alanyl-tRNA:undecaprenyl-diphospho-N-acetylmuramoyl-(N-acetylglucosamine)-L-alanyl-gamma-D-glutamyl-L-lysyl-(L-alanyl)-D-alanyl-D-alanine alanyltransferase (EC 2.3.2.-), no gene assigned.
- H2O + Bactoprenyl diphosphate -> Phosphate + H+ + Undecaprenylphosphate in the cytosol. Undecaprenyl-diphosphate phosphohydrolase (EC 3.6.1.27), no gene assigned.

Subsystem: Peptidoglycan biosynthesis